Path2Models BMID000000141311: Starch and sucrose metabolism
Organism: Treponema pallidum subsp. pallidum (strain SS14)
4 reactions and 2 genes.
The model assigns no subsystems; reactions are grouped by the KEGG pathway of their KEGG reaction, so a group may be only a fragment of its pathway. Arrows are two-way because the pipeline did not curate directions.

1. alpha-D-Glucose 6-phosphate ketol-isomerase (MNXR35757_i), EC 5.3.1.9
   beta-D-fructofuranose 6-phosphate(2-) ⇌ alpha-D-glucose 6-phosphate(2-)  (intracellular)
   Genes: TPASS_0475

2. ATP:alpha-D-glucose 6-phosphotransferase (MNXR14890_i), EC 2.7.1.1, 2.7.1.2
   H(+) + alpha-D-glucose 6-phosphate(2-) + ADP ⇌ ATP + alpha-D-glucose  (intracellular)
   Genes: TPASS_0505

3. alpha-D-Glucose 6-phosphate phosphohydrolase (MNXR14892_i), EC 3.1.3.9
   H2O + alpha-D-glucose 6-phosphate(2-) ⇌ phosphate + alpha-D-glucose  (intracellular)
   Genes: TPASS_0505

4. ATP:D-fructose 6-phosphotransferase (MNXR35952_i), EC 2.7.1.1, 2.7.1.4
   H(+) + ADP + beta-D-fructofuranose 6-phosphate(2-) ⇌ beta-D-fructofuranose + ATP  (intracellular)
   Genes: TPASS_0505

Genes: TPASS_0475, TPASS_0505